Cardiolipin Biosynthesis CL(18:0/20:3(11Z,14Z,17Z)/16:1(9Z)/18:1(9Z)) (SMP0213209)

Organism: Homo sapiens
Category: Metabolite Pathway / Metabolic

Summary
Cardiolipin (CL) is an important component of the inner mitochondrial membrane where it constitutes about 20% of the total lipid composition. It is essential for the optimal function of numerous enzymes that are involved in mitochondrial energy metabolism (Wikipedia). Cardiolipin biosynthesis occurs mainly in the mitochondria, but there also exists an alternative synthesis route for CDP-diacylglycerol that takes place in the endoplasmic reticulum. This second route may supplement this pathway. All membrane-localized enzymes are coloured dark green in the image. First, dihydroxyacetone phosphate (or glycerone phosphate) from glycolysis is used by the cytosolic enzyme glycerol-3-phosphate dehydrogenase [NAD(+)] to synthesize sn-glycerol 3-phosphate. Second, the mitochondrial outer membrane enzyme glycerol-3-phosphate acyltransferase esterifies an acyl-group to the sn-1 position of sn-glycerol 3-phosphate to form 1-acyl-sn-glycerol 3-phosphate (lysophosphatidic acid or LPA). Third, the enzyme 1-acyl-sn-glycerol-3-phosphate acyltransferase converts LPA into phosphatidic acid (PA or 1,2-diacyl-sn-glycerol 3-phosphate) by esterifying an acyl-group to the sn-2 position of the glycerol backbone. PA is then transferred to the inner mitochondrial membrane to continue cardiolipin synthesis. Fourth, magnesium-dependent phosphatidate cytidylyltransferase catalyzes the conversion of PA into CDP-diacylglycerol. Fifth, CDP-diacylglycerol--glycerol-3-phosphate 3-phosphatidyltransferase synthesizes phosphatidylglycerophosphate (PGP). Sixth, phosphatidylglycerophosphatase and protein-tyrosine phosphatase dephosphorylates PGP to form phosphatidylglycerol (PG). Last, cardiolipin synthase catalyzes the synthesis of cardiolipin by transferring a phosphatidyl group from a second CDP-diacylglycerol to PG. It requires a divalent metal cation cofactor.

Proteins
Glycerol-3-phosphate dehydrogenase [NAD(+)], cytoplasmic (GPD1, P21695); 1-Acyl-sn-glycerol-3-phosphate acyltransferase epsilon (AGPAT5, Q9NUQ2); Phosphatidate cytidylyltransferase 2 (CDS2, O95674); CDP-diacylglycerol--glycerol-3-phosphate 3-phosphatidyltransferase, mitochondrial (PGS1, Q32NB8); Phosphatidylglycerophosphatase and protein-tyrosine phosphatase 1 (PTPMT1, Q8WUK0); Cardiolipin synthase (CRLS1, Q9UJA2); Glycerol-3-phosphate acyltransferase

Genes in the diagram
GPAM

Metabolites
CDP-DG(16:1(9Z)/18:1(9Z)); Coenzyme A; Cytidine monophosphate; Cytidine triphosphate; Dihydroxyacetone phosphate; Eicosatrienoyl-CoA; Glycerol 3-phosphate; Heptadecanoyl-CoA; Hydrogen Ion; LysoPA(18:0/0:0); NAD; NADH; PG(16:0/16:0); Phosphate; Pyrophosphate; Water

Reactions among these elements
1. Dihydroxyacetone phosphate + NADH => Glycerol 3-phosphate + NAD; enzyme: Glycerol-3-phosphate dehydrogenase [NAD(+)], cytoplasmic (GPD1)

References
PMID 16678169, PMID 21173190, PMID 22409430, PMID 18238778, PMID 24549054, PMID 7772607, PMID 14702039, PMID 17974005